Cardiolipin Biosynthesis CL(a-13:0/a-15:0/a-25:0/18:2(9Z,11Z))[rac] (SMP0590736)

Organism: Rattus norvegicus
Category: Metabolite Pathway / Metabolic
Propagated by homology from SMP0360094

Summary:
Cardiolipin (CL) is an important component of the inner mitochondrial membrane where it constitutes about 20% of the total lipid composition. It is essential for the optimal function of numerous enzymes that are involved in mitochondrial energy metabolism (Wikipedia). Cardiolipin biosynthesis occurs mainly in the mitochondria, but there also exists an alternative synthesis route for CDP-diacylglycerol that takes place in the endoplasmic reticulum. This second route may supplement this pathway. All membrane-localized enzymes are coloured dark green in the image. First, dihydroxyacetone phosphate (or glycerone phosphate) from glycolysis is used by the cytosolic enzyme glycerol-3-phosphate dehydrogenase [NAD(+)] to synthesize sn-glycerol 3-phosphate. Second, the mitochondrial outer membrane enzyme glycerol-3-phosphate acyltransferase esterifies an acyl-group to the sn-1 position of sn-glycerol 3-phosphate to form 1-acyl-sn-glycerol 3-phosphate (lysophosphatidic acid or LPA). Third, the enzyme 1-acyl-sn-glycerol-3-phosphate acyltransferase converts LPA into phosphatidic acid (PA or 1,2-diacyl-sn-glycerol 3-phosphate) by esterifying an acyl-group to the sn-2 position of the glycerol backbone. PA is then transferred to the inner mitochondrial membrane to continue cardiolipin synthesis. Fourth, magnesium-dependent phosphatidate cytidylyltransferase catalyzes the conversion of PA into CDP-diacylglycerol. Fifth, CDP-diacylglycerol--glycerol-3-phosphate 3-phosphatidyltransferase synthesizes phosphatidylglycerophosphate (PGP). Sixth, phosphatidylglycerophosphatase and protein-tyrosine phosphatase dephosphorylates PGP to form phosphatidylglycerol (PG). Last, cardiolipin synthase catalyzes the synthesis of cardiolipin by transferring a phosphatidyl group from a second CDP-diacylglycerol to PG. It requires a divalent metal cation cofactor.

References:
PMID 15057822, PMID 22673903, PMID 15489334, PMID 15632090